# Degradation of aromatic compounds - Geobacter sp. SVR
KEGG pathway gev01220
Organism: Geobacter sp. SVR (Prokaryotes > Bacteria > Thermodesulfobacteriota > Geobacter)
The steps and any description are KEGG's general ones. This genome's genes are matched to them by orthology.
Class: Pathway map

Reactions
  2-Hydroxymuconate <=> gamma-Oxalocrotonate (R03966, EC 5.3.2.6). Catalysed by 4-oxalocrotonate tautomerase: GSVR_27100.
  2-Hydroxy-5-methyl-cis,cis-muconate <=> 2-Oxo-5-methyl-cis-muconate (R05389, EC 5.3.2.6). Catalysed by 4-oxalocrotonate tautomerase: GSVR_27100.
  2-Carboxy-2,5-dihydro-5-oxofuran-2-acetate => 2-Oxo-2,3-dihydrofuran-5-acetate. 2-Carboxy-2,5-dihydro-5-oxofuran-2-acetate <=> 2-Oxo-2,3-dihydrofuran-5-acetate + CO2 (R03470, EC 4.1.1.44). Catalysed by 4-carboxymuconolactone decarboxylase: GSVR_25610.
  Phenol => 4-Hydroxybenzoate. 4-Hydroxybenzoate <=> Phenol + CO2 (R01238, EC 4.1.1.61). Catalysed by flavin prenyltransferase: ubiX (GSVR_00570).
  1-Hydroxymethylnaphthalene => 1-Naphthaldehyde. 1-Hydroxymethylnaphthalene + NAD+ <=> 1-Naphthaldehyde + NADH + H+ (R06917, EC 1.1.1.1). Catalysed by alcohol dehydrogenase, propanol-preferring: GSVR_10330.
  (2-Naphthyl)methanol => 2-Naphthaldehyde. (2-Naphthyl)methanol + NAD+ <=> 2-Naphthaldehyde + NADH + H+ (R06927, EC 1.1.1.1). Catalysed by alcohol dehydrogenase, propanol-preferring: GSVR_10330.
